One subsystem of Path2Models BMID000000141247, a genome-scale metabolic model of Cupriavidus necator (strain ATCC 17699 / H16 / DSM 428 / Stanier 337): 15 reactions and 18 genes.
The model assigns no subsystems; reactions are grouped by the KEGG pathway of their KEGG reaction, so a group may be only a fragment of its pathway. Arrows are two-way because the pipeline did not curate directions.

reaction | equation | compartment | EC | gene rule | PMID
5-fluoromuconolactone lactonohydrolase | H2O + 5-Fluoromuconolactone <=> 2 H(+) + maleylacetate + fluoride | intracellular | 3.1.1.45 | H16_A2215 or H16_A2739 or H16_A3488 or H16_B0175 | -
4-fluoromuconolactone lactonohydrolase | H2O + 4-Fluoromuconolactone <=> 2 H(+) + maleylacetate + fluoride | intracellular | 3.1.1.45 | H16_A2215 or H16_A2739 or H16_A3488 or H16_B0175 | -
2-maleylacetate:NAD+ oxidoreductase | H(+) + maleylacetate + NAD(+) + bromide <=> H(+) + NADH(2-) + 2-bromomaleylacetate | intracellular | 1.3.1.32 | H16_A1786 or H16_B0970 | -
3-fluorobenzoate,NADH:oxygen oxidoreductase (1,2-hydroxylating) | H(+) + NADH(2-) + dioxygen + 3-fluorobenzoate <=> NAD(+) + 5-Fluorocyclohexadiene-cis,cis-1,2-diol-1-carboxylate | intracellular | 1.14.12.10 | H16_A1961 or H16_A1962 or H16_A1963 | -
5-Fluorocyclohexadiene-cis,cis-1,2-diol-1-carboxylate:NAD+oxidoreductase (decarboxylating) | H(+) + NAD(+) + 5-Fluorocyclohexadiene-cis,cis-1,2-diol-1-carboxylate <=> H(+) + NADH(2-) + CO(2) + 4-Fluorocatechol | intracellular | 1.3.1.25 | H16_A1960 | -
4-fluorocyclohexadiene-cis,cis-1,2-diol-1-carboxylate:NAD+oxidoreductase (decarboxylating) | H(+) + NAD(+) + 4-Fluorocyclohexadiene-cis,cis-1,2-diol-1-carboxylate <=> H(+) + NADH(2-) + CO(2) + 4-Fluorocatechol | intracellular | 1.3.1.25 | H16_A1960 | -
4-fluorocatechol:oxygen 1,2-oxidoreductase | 2 H(+) + 3-Fluoro-cis,cis-muconate <=> dioxygen + 4-Fluorocatechol | intracellular | 1.13.11.1 | H16_A0633 or H16_A1964 | -
R08105 | H(+) + NADH(2-) + 4-Fluorocatechol <=> 4-Fluorocyclohexadiene-cis,cis-1,2-diol + NAD(+) | intracellular | 1.3.1.- | H16_B0731 or H16_B0734 | -
4-fluorobenzoate,NADH:oxygen oxidoreductase (1,2-hydroxylating) | H(+) + NADH(2-) + dioxygen + 4-fluorobenzoate <=> NAD(+) + 4-Fluorocyclohexadiene-cis,cis-1,2-diol-1-carboxylate | intracellular | 1.14.12.10 | H16_A1961 or H16_A1962 or H16_A1963 | -
2-fluorobenzoate,NADH:oxygen oxidoreductase (1,2-hydroxylating) | H(+) + NADH(2-) + dioxygen + 2-fluorobenzoate <=> NAD(+) + 2-Fluorocyclohexadiene-cis,cis-1,2-diol-1-carboxylate | intracellular | 1.14.12.10 | H16_A1961 or H16_A1962 or H16_A1963 | -
2-fluorobenzoate,NADH:oxygen oxidoreductase (1,2-hydroxylating) | H(+) + NADH(2-) + dioxygen + 2-fluorobenzoate <=> NAD(+) + 6-Fluorocyclohexadiene-cis,cis-1,2-diol-1-carboxylate | intracellular | 1.14.12.10 | H16_A1961 or H16_A1962 or H16_A1963 | -
3-fluorocyclohexadiene-cis,cis-1,2-diol-1-carboxylate:NAD+oxidoreductase (decarboxylating) | H(+) + NAD(+) + 3-Fluorocyclohexadiene-cis,cis-1,2-diol-1-carboxylate <=> H(+) + NADH(2-) + CO(2) + 3-fluorocatechol | intracellular | 1.3.1.25 | H16_A1960 | -
3-fluorocatechol:oxygen 1,2-oxidoreductase | 2 H(+) + 2-fluoromuconate <=> dioxygen + 3-fluorocatechol | intracellular | 1.13.11.1 | H16_A0633 or H16_A1964 | -
3-fluorobenzoate,NADH:oxygen oxidoreductase (1,2-hydroxylating) | H(+) + NADH(2-) + dioxygen + 3-fluorobenzoate <=> NAD(+) + 3-Fluorocyclohexadiene-cis,cis-1,2-diol-1-carboxylate | intracellular | 1.14.12.10 | H16_A1961 or H16_A1962 or H16_A1963 | -
4-fluoromuconolactone lyase (decyclizing) | H(+) + 3-Fluoro-cis,cis-muconate <=> 4-Fluoromuconolactone | intracellular | 5.5.1.1 | H16_A1966 or H16_B0536 or PHG394 or PHG405 | -

Subsystem: Fluorobenzoate degradation